Pathway: Sulfur cycle - Streptococcus oralis
KEGG pathway sor01320
Organism: Streptococcus oralis (Prokaryotes > Bacteria > Bacilli > Streptococcus)
Genes are placed on KEGG's reference pathway by orthology. The organism may not use every step.
Class: Pathway map

Reactions:
Hydrogen sulfide => L-Cysteine. O-Acetyl-L-serine + Hydrogen sulfide <=> L-Cysteine + Acetate (R00897, EC 2.5.1.47). Catalysed by cysteine synthase: cysK (SOR_1953).

Modules complete in this genome:
Cysteine biosynthesis, serine => cysteine (M00021)
